One subsystem of B2M17 (sirno/niche_expansion_data), a genome-scale metabolic model of an organism or community that the file does not name: 15 reactions and 8 genes.
The model file names no subsystems; reactions are grouped by the subsystem or pathway that their identifiers have in BiGG, VMH, KEGG or MetaCyc, so a group may be only a fragment of its pathway.

1. Fatty acid biosynthesis (n-C10:0)
   Acetoacetyl-ACP + 11 H+ + 3 Malonyl-[acyl-carrier protein] + 8 NADPH → 3 Acyl carrier protein + 3 CO2 + Decanoyl-ACP (n-C10:0ACP) + 4 H2O + 8 NADP+  (cytosol)
   Genes: (SEED_fig_6666666_304719_peg_2124 and SEED_fig_6666666_304719_peg_3318 and SEED_fig_6666666_304719_peg_55) or (SEED_fig_6666666_304719_peg_2124 and SEED_fig_6666666_304719_peg_3318 and SEED_fig_6666666_304719_peg_966)

2. Fatty acid biosynthesis (n-C12:0)
   Decanoyl-ACP (n-C10:0ACP) + 3 H+ + Malonyl-[acyl-carrier protein] + 2 NADPH → Acyl carrier protein + CO2 + Dodecanoyl-ACP (n-C12:0ACP) + H2O + 2 NADP+  (cytosol)
   Genes: (SEED_fig_6666666_304719_peg_2124 and SEED_fig_6666666_304719_peg_3318 and SEED_fig_6666666_304719_peg_55) or (SEED_fig_6666666_304719_peg_2124 and SEED_fig_6666666_304719_peg_3318 and SEED_fig_6666666_304719_peg_966)

3. Fatty acid biosynthesis (n-C14:0)
   Dodecanoyl-ACP (n-C12:0ACP) + 3 H+ + Malonyl-[acyl-carrier protein] + 2 NADPH → Acyl carrier protein + CO2 + H2O + Myristoyl-ACP (n-C14:0ACP) + 2 NADP+  (cytosol)
   Genes: (SEED_fig_6666666_304719_peg_2124 and SEED_fig_6666666_304719_peg_3318 and SEED_fig_6666666_304719_peg_55) or (SEED_fig_6666666_304719_peg_2124 and SEED_fig_6666666_304719_peg_3318 and SEED_fig_6666666_304719_peg_966)

4. Fatty acid biosynthesis (n-C16:0)
   3 H+ + Malonyl-[acyl-carrier protein] + Myristoyl-ACP (n-C14:0ACP) + 2 NADPH → Acyl carrier protein + CO2 + H2O + 2 NADP+ + Palmitoyl-ACP (n-C16:0ACP)  (cytosol)
   Genes: (SEED_fig_6666666_304719_peg_2124 and SEED_fig_6666666_304719_peg_3318 and SEED_fig_6666666_304719_peg_55) or (SEED_fig_6666666_304719_peg_2124 and SEED_fig_6666666_304719_peg_3318 and SEED_fig_6666666_304719_peg_966)

5. Fatty acid biosynthesis (n-C18:0)
   3 H+ + Malonyl-[acyl-carrier protein] + 2 NADPH + Palmitoyl-ACP (n-C16:0ACP) → Acyl carrier protein + CO2 + H2O + 2 NADP+ + Octadecanoyl-ACP (n-C18:0ACP)  (cytosol)
   Genes: (SEED_fig_6666666_304719_peg_2124 and SEED_fig_6666666_304719_peg_3318 and SEED_fig_6666666_304719_peg_55) or (SEED_fig_6666666_304719_peg_2124 and SEED_fig_6666666_304719_peg_3318 and SEED_fig_6666666_304719_peg_966)

6. Fatty acid biosynthesis (n-C20:0)
   3 H+ + Malonyl-[acyl-carrier protein] + 2 NADPH + Octadecanoyl-ACP (n-C18:0ACP) → Acyl carrier protein + CO2 + H2O + 2 NADP+ + Eicosanoyl-ACP (n-C20:0)  (cytosol)
   Genes: (SEED_fig_6666666_304719_peg_2124 and SEED_fig_6666666_304719_peg_3318 and SEED_fig_6666666_304719_peg_55) or (SEED_fig_6666666_304719_peg_2124 and SEED_fig_6666666_304719_peg_3318 and SEED_fig_6666666_304719_peg_966)

7. Fatty acid biosynthesis (n-C18:1)
   2 H+ + Malonyl-[acyl-carrier protein] + NADPH + Palmitoyl-ACP (n-C16:0ACP) → Acyl carrier protein + CO2 + H2O + NADP+ + Cis-octadec-11-enoyl-[acyl-carrier protein] (n-C18:1)  (cytosol)
   Genes: (SEED_fig_6666666_304719_peg_2124 and SEED_fig_6666666_304719_peg_3318 and SEED_fig_6666666_304719_peg_55) or (SEED_fig_6666666_304719_peg_2124 and SEED_fig_6666666_304719_peg_3318 and SEED_fig_6666666_304719_peg_966)

8. KAS HP2
   2 H+ + Malonyl-[acyl-carrier protein] + NADPH + Palmitoyl-ACP (n-C16:0ACP) → (R)-3-Hydroxyoctadecanoyl-[acyl-carrier protein] + Acyl carrier protein + CO2 + NADP+  (cytosol)
   Genes: SEED_fig_6666666_304719_peg_2735 or (SEED_fig_6666666_304719_peg_2124 and SEED_fig_6666666_304719_peg_3318 and SEED_fig_6666666_304719_peg_55) or (SEED_fig_6666666_304719_peg_2124 and SEED_fig_6666666_304719_peg_3318 and SEED_fig_6666666_304719_peg_966)

9. Fatty acid biosynthesis (n-C16:1)
   2 H+ + Malonyl-[acyl-carrier protein] + Myristoyl-ACP (n-C14:0ACP) + NADPH → Acyl carrier protein + CO2 + H2O + Cis-hexadec-9-enoyl-[acyl-carrier protein] (n-C16:1) + NADP+  (cytosol)
   Genes: (SEED_fig_6666666_304719_peg_2124 and SEED_fig_6666666_304719_peg_3318 and SEED_fig_6666666_304719_peg_55) or (SEED_fig_6666666_304719_peg_2124 and SEED_fig_6666666_304719_peg_3318 and SEED_fig_6666666_304719_peg_966)

10. KAS HP
   2 H+ + Malonyl-[acyl-carrier protein] + Myristoyl-ACP (n-C14:0ACP) + NADPH → R-3-hydroxypalmitoyl-[acyl-carrier protein] + Acyl carrier protein + CO2 + NADP+  (cytosol)
   Genes: (SEED_fig_6666666_304719_peg_2124 and SEED_fig_6666666_304719_peg_3318 and SEED_fig_6666666_304719_peg_55) or (SEED_fig_6666666_304719_peg_2124 and SEED_fig_6666666_304719_peg_3318 and SEED_fig_6666666_304719_peg_966)

11. Fatty acid biosynthesis (n-C14:1)
   Dodecanoyl-ACP (n-C12:0ACP) + 2 H+ + Malonyl-[acyl-carrier protein] + NADPH → Acyl carrier protein + CO2 + H2O + NADP+ + Cis-tetradec-7-enoyl-[acyl-carrier protein] (n-C14:1)  (cytosol)
   Genes: (SEED_fig_6666666_304719_peg_2124 and SEED_fig_6666666_304719_peg_3318 and SEED_fig_6666666_304719_peg_55) or (SEED_fig_6666666_304719_peg_2124 and SEED_fig_6666666_304719_peg_3318 and SEED_fig_6666666_304719_peg_966)

12. C180SN
   Acetoacetyl-ACP + 23 H+ + 7 Malonyl-[acyl-carrier protein] + 16 NADPH → 7 Acyl carrier protein + 7 CO2 + 8 H2O + 16 NADP+ + Octadecanoyl-ACP (n-C18:0ACP)  (cytosol)
   Genes: SEED_fig_6666666_304719_peg_2735

13. B-ketoacyl synthetase (octadecanoate), EC 2.3.1.41
   Acetyl-CoA + 23 H+ + 8 Malonyl-CoA + 16 NADPH → 8 CO2 + 9 CoA + 7 H2O + 16 NADP+ + Octadecanoate (n-C18:0)  (cytosol)
   Genes: (SEED_fig_6666666_304719_peg_252 and SEED_fig_6666666_304719_peg_533) or (SEED_fig_6666666_304719_peg_2124 and SEED_fig_6666666_304719_peg_533 and SEED_fig_6666666_304719_peg_966) or (SEED_fig_6666666_304719_peg_2124 and SEED_fig_6666666_304719_peg_3064 and SEED_fig_6666666_304719_peg_533 and SEED_fig_6666666_304719_peg_966)

14. B-ketoacyl synthetase (n-C18:1)
   Acetyl-CoA + 22 H+ + 8 Malonyl-CoA + 15 NADPH → 8 CO2 + 9 CoA + 7 H2O + 15 NADP+ + Octadecenoate (n-C18:1)  (cytosol)
   Genes: (SEED_fig_6666666_304719_peg_252 and SEED_fig_6666666_304719_peg_533) or (SEED_fig_6666666_304719_peg_2124 and SEED_fig_6666666_304719_peg_533 and SEED_fig_6666666_304719_peg_966) or (SEED_fig_6666666_304719_peg_2124 and SEED_fig_6666666_304719_peg_3064 and SEED_fig_6666666_304719_peg_533 and SEED_fig_6666666_304719_peg_966)

15. B-ketoacyl synthetase (n-C16:1)
   Acetyl-CoA + 19 H+ + 7 Malonyl-CoA + 13 NADPH → 7 CO2 + 8 CoA + 6 H2O + Hexadecenoate (n-C16:1) + 13 NADP+  (cytosol)
   Genes: (SEED_fig_6666666_304719_peg_252 and SEED_fig_6666666_304719_peg_533) or (SEED_fig_6666666_304719_peg_2124 and SEED_fig_6666666_304719_peg_533 and SEED_fig_6666666_304719_peg_966) or (SEED_fig_6666666_304719_peg_2124 and SEED_fig_6666666_304719_peg_3064 and SEED_fig_6666666_304719_peg_533 and SEED_fig_6666666_304719_peg_966)

Subsystem: Fatty acid synthesis